# Lipoic acid metabolism - Synechococcus elongatus UTEX 2973
KEGG pathway syu00785
Organism: Synechococcus elongatus UTEX 2973 (Prokaryotes > Bacteria > Cyanobacteriota > Synechococcus)
Genes are placed on KEGG's reference pathway by orthology. The organism may not use every step.
Class: Metabolism > Metabolism of cofactors and vitamins

[Pyruvate oxidation, pyruvate => acetyl-CoA (module M00307, complete in this genome)]
(1) Pyruvate + Thiamin diphosphate => 2-(alpha-Hydroxyethyl)thiamine diphosphate. Pyruvate + Thiamin diphosphate <=> 2-(alpha-Hydroxyethyl)thiamine diphosphate + CO2 (R00014, EC 1.2.4.1). Catalysed by pyruvate dehydrogenase E1 component subunit alpha: M744_06705; pyruvate dehydrogenase E1 component subunit beta: M744_02350.
(2) 2-(alpha-Hydroxyethyl)thiamine diphosphate + Enzyme N6-(lipoyl)lysine <=> [Dihydrolipoyllysine-residue acetyltransferase] S-acetyldihydrolipoyllysine + Thiamin diphosphate (R03270, EC 1.2.4.1). Catalysed by pyruvate dehydrogenase E1 component subunit alpha: M744_06705; pyruvate dehydrogenase E1 component subunit beta: M744_02350.
(3) [Dihydrolipoyllysine-residue acetyltransferase] S-acetyldihydrolipoyllysine => Acetyl-CoA + Enzyme N6-(dihydrolipoyl)lysine. Acetyl-CoA + Enzyme N6-(dihydrolipoyl)lysine <=> CoA + [Dihydrolipoyllysine-residue acetyltransferase] S-acetyldihydrolipoyllysine (R02569, EC 2.3.1.12). Catalysed by pyruvate dehydrogenase E2 component (dihydrolipoyllysine-residue acetyltransferase): M744_11335.
Alternative to steps 1-3: Pyruvate => Acetyl-CoA. Pyruvate + CoA + NAD+ <=> Acetyl-CoA + CO2 + NADH + H+ (R00209, EC 1.2.1.104). Catalysed by pyruvate dehydrogenase E1 component subunit alpha: M744_06705; pyruvate dehydrogenase E1 component subunit beta: M744_02350; dihydrolipoyl dehydrogenase: M744_10660; pyruvate dehydrogenase E2 component (dihydrolipoyllysine-residue acetyltransferase): M744_11335. Alternatively: 2 Reduced ferredoxin + Acetyl-CoA + CO2 + 2 H+ <=> 2 Oxidized ferredoxin + Pyruvate + CoA (R01196, EC 1.2.7.1). Catalysed by pyruvate-ferredoxin/flavodoxin oxidoreductase: M744_04340. Alternatively: Pyruvate + CoA + Oxidized flavodoxin <=> Acetyl-CoA + CO2 + Reduced flavodoxin (R10866, EC 1.2.8.1). Catalysed by pyruvate-ferredoxin/flavodoxin oxidoreductase: M744_04340.
(4) Enzyme N6-(dihydrolipoyl)lysine <=> Enzyme N6-(lipoyl)lysine. Enzyme N6-(dihydrolipoyl)lysine + NAD+ <=> Enzyme N6-(lipoyl)lysine + NADH + H+ (R07618, EC 1.8.1.4). Catalysed by dihydrolipoyl dehydrogenase: M744_10660.

[Lipoic acid biosynthesis, plants and bacteria, octanoyl-ACP => dihydrolipoyl-E2/H (module M00881, complete in this genome)]
(1) Octanoyl-[acp] => [Lipoyl-carrier protein E2]-N6-octanoyl-L-lysine. Octanoyl-[acp] + Lipoyl-carrier protein E2 <=> [Lipoyl-carrier protein E2]-N6-octanoyl-L-lysine + Acyl-carrier protein (R12427, EC 2.3.1.181). Catalysed by lipoyl(octanoyl) transferase: M744_04500.
(2) [Lipoyl-carrier protein E2]-N6-octanoyl-L-lysine => Enzyme N6-(dihydrolipoyl)lysine. [Lipoyl-carrier protein E2]-N6-octanoyl-L-lysine + [Fe-S] cluster scaffold protein carrying a [4Fe-4S]2+ cluster + 2 S-Adenosyl-L-methionine + 2 Reduced [2Fe-2S] ferredoxin + 8 H+ <=> Enzyme N6-(dihydrolipoyl)lysine + [Fe-S] cluster scaffold protein + 2 Hydrogen sulfide + 4 Fe2+ + 2 L-Methionine + 2 5'-Deoxyadenosine + 2 Oxidized [2Fe-2S] ferredoxin (R12423, EC 2.8.1.8). Catalysed by lipoyl synthase: M744_00235, M744_08540.
(3) From the substrate of step 1: Octanoyl-[acp] => [Glycine cleavage system H]-N6-octanoyl-L-lysine. Octanoyl-[acp] + Glycine cleavage system H <=> [Glycine cleavage system H]-N6-octanoyl-L-lysine + Acyl-carrier protein (R12428, EC 2.3.1.181). Catalysed by lipoyl(octanoyl) transferase: M744_04500.
(4) [Glycine cleavage system H]-N6-octanoyl-L-lysine => Dihydrolipoylprotein. [Glycine cleavage system H]-N6-octanoyl-L-lysine + [Fe-S] cluster scaffold protein carrying a [4Fe-4S]2+ cluster + 2 S-Adenosyl-L-methionine + 2 Reduced [2Fe-2S] ferredoxin + 8 H+ <=> Dihydrolipoylprotein + [Fe-S] cluster scaffold protein + 2 Hydrogen sulfide + 4 Fe2+ + 2 L-Methionine + 2 5'-Deoxyadenosine + 2 Oxidized [2Fe-2S] ferredoxin (R12424, EC 2.8.1.8). Catalysed by lipoyl synthase: M744_00235, M744_08540.

[Glycine cleavage system (module M00621, complete in this genome)]
(1) Glycine + Lipoylprotein <=> [Protein]-S8-aminomethyldihydrolipoyllysine + CO2 (R03425, EC 1.4.4.2). Catalysed by glycine cleavage system P protein (glycine dehydrogenase): M744_06160.
(2) [Protein]-S8-aminomethyldihydrolipoyllysine + Tetrahydrofolate <=> Dihydrolipoylprotein + 5,10-Methylenetetrahydrofolate + Ammonia (R04125, EC 2.1.2.10). Catalysed by glycine cleavage system T protein (aminomethyltransferase): M744_04760.
(3) Dihydrolipoylprotein <=> Lipoylprotein. Dihydrolipoylprotein + NAD+ <=> Lipoylprotein + NADH + H+ (R03815, EC 1.8.1.4). Catalysed by dihydrolipoyl dehydrogenase: M744_10660.
(4) From the substrate of step 2: Glycine + Tetrahydrofolate => Ammonia + 5,10-Methylenetetrahydrofolate. Glycine + Tetrahydrofolate + NAD+ <=> 5,10-Methylenetetrahydrofolate + Ammonia + CO2 + NADH + H+ (R01221, EC 1.4.1.27). Catalysed by glycine cleavage system P protein (glycine dehydrogenase): M744_06160; dihydrolipoyl dehydrogenase: M744_10660; glycine cleavage system T protein (aminomethyltransferase): M744_04760; glycine cleavage system H protein: M744_06165.

[Further reactions]
(R)-Lipoate => Lipoyl-AMP. ATP + (R)-Lipoate <=> Diphosphate + Lipoyl-AMP (R07770, EC 6.3.1.20). Catalysed by lipoate---protein ligase: M744_09535.
Octanoic acid => [Lipoyl-carrier protein E2]-N6-octanoyl-L-lysine. ATP + Octanoic acid + Lipoyl-carrier protein E2 <=> [Lipoyl-carrier protein E2]-N6-octanoyl-L-lysine + AMP + Diphosphate (R12429, EC 6.3.1.20). Catalysed by lipoate---protein ligase: M744_09535.
(R)-Lipoate => Lipoylprotein. ATP + (R)-Lipoate + Glycine cleavage system H <=> Lipoylprotein + AMP + Diphosphate (R12433, EC 6.3.1.20). Catalysed by lipoate---protein ligase: M744_09535.
Dihydrolipoate => Dihydrolipoyl-AMP. ATP + Dihydrolipoate <=> Dihydrolipoyl-AMP + Diphosphate (R12434). Catalysed by lipoate---protein ligase: M744_09535.
(R)-Lipoate => Enzyme N6-(lipoyl)lysine. ATP + (R)-Lipoate + Lipoyl-carrier protein E2 <=> Enzyme N6-(lipoyl)lysine + AMP + Diphosphate (R12449, EC 6.3.1.20). Catalysed by lipoate---protein ligase: M744_09535.

[Modules complete in this genome]
Glycine cleavage system (M00621)
Pyruvate oxidation, pyruvate => acetyl-CoA (M00307)
Lipoic acid biosynthesis, plants and bacteria, octanoyl-ACP => dihydrolipoyl-E2/H (M00881)
